GlycolysisGluconeogenesis in Lactiplantibacillus plantarum WCFS1
Subsystem of LPL_MD1 (Devlin-Moyer/macaw), a genome-scale metabolic model of Lactiplantibacillus plantarum WCFS1. It holds 8 reactions and 9 genes.

1. Phosphoglycerate mutase, EC 5.4.2.1, 5.4.2.11, 5.4.2.12
   D-Glycerate 2-phosphate ⇌ 3-Phospho-D-glycerate  (cytosol)
   Genes: lp_0901 or lp_3170 or unknown gene

2. Phosphoglycerate kinase, EC 2.7.2.3
   ATP + 3-Phospho-D-glycerate ⇌ 3-Phospho-D-glyceroyl phosphate + ADP  (cytosol)
   Genes: lp_0790

3. Glyceraldehyde-3-phosphate dehydrogenase, EC 1.2.1.12, 1.2.1.59
   Phosphate + NAD+ + Glyceraldehyde 3-phosphate ⇌ 3-Phospho-D-glyceroyl phosphate + NADH + H+  (cytosol)
   Genes: unknown gene or lp_0789

4. Glucose-6-phosphate isomerase, EC 5.3.1.9
   D-Glucose 6-phosphate ⇌ D-Fructose 6-phosphate  (cytosol)
   Genes: lp_2502

5. Phosphofructokinase, EC 2.7.1.11
   ATP + D-Fructose 6-phosphate → ADP + H+ + D-Fructose 1,6-bisphosphate  (cytosol)
   Genes: lp_1898

6. Fructose-bisphosphate aldolase, EC 4.1.2.13
   D-Fructose 1,6-bisphosphate ⇌ Dihydroxyacetone phosphate + Glyceraldehyde 3-phosphate  (cytosol)
   Genes: lp_0330

7. Triose-phosphate isomerase, EC 5.3.1.1
   Dihydroxyacetone phosphate ⇌ Glyceraldehyde 3-phosphate  (cytosol)
   Genes: lp_0791

8. Enolase, EC 4.2.1.11
   D-Glycerate 2-phosphate ⇌ Phosphoenolpyruvate + H2O  (cytosol)
   Genes: lp_0792